TRANSPORT, EXTRACELLULAR in an organism or community that the file does not name (part 4 of 6)
Subsystem of reduced_model_S5 (LewisLabUCSD/iCHO3K), a genome-scale metabolic model of an organism or community that the file does not name. It holds 996 reactions and 218 genes.

- l-isoleucine [cytosol] + l-homoserine [extracellular space] <-> l-homoserine [cytosol] + l-isoleucine [extracellular space]. Amino Acid-Polyamine-Organocation (APC) TCDB:2.A.3.8.1, encoded by Slc7a5 and Slc3a2.
- l-homoserine [cytosol] + sodium [extracellular space] + l-serine [extracellular space] -> l-serine [cytosol] + sodium [cytosol] + l-homoserine [extracellular space]. Y+LAT2 Utilized transport, encoded by Slc7a6 and Slc3a2.
- l-serine [cytosol] + sodium [extracellular space] + l-homoserine [extracellular space] -> l-homoserine [cytosol] + sodium [cytosol] + l-serine [extracellular space]. Y+LAT2 Utilized transport, encoded by Slc7a6 and Slc3a2.
- l-homoserine [cytosol] + sodium [extracellular space] + l-methionine [extracellular space] -> l-methionine [cytosol] + sodium [cytosol] + l-homoserine [extracellular space]. Y+LAT2 Utilized transport, encoded by Slc7a6 and Slc3a2.
- l-methionine [cytosol] + sodium [extracellular space] + l-homoserine [extracellular space] -> l-homoserine [cytosol] + sodium [cytosol] + l-methionine [extracellular space]. Y+LAT2 Utilized transport, encoded by Slc7a6 and Slc3a2.
- l-homoserine [cytosol] + sodium [extracellular space] + l-tryptophan [extracellular space] -> l-tryptophan [cytosol] + sodium [cytosol] + l-homoserine [extracellular space]. Y+LAT2 Utilized transport, encoded by Slc7a6 and Slc3a2.
- l-tryptophan [cytosol] + sodium [extracellular space] + l-homoserine [extracellular space] -> l-homoserine [cytosol] + sodium [cytosol] + l-tryptophan [extracellular space]. Y+LAT2 Utilized transport, encoded by Slc7a6 and Slc3a2.
- l-homoserine [cytosol] + sodium [extracellular space] + l-phenylalanine [extracellular space] -> l-phenylalanine [cytosol] + sodium [cytosol] + l-homoserine [extracellular space]. Y+LAT2 Utilized transport, encoded by Slc7a6 and Slc3a2.
- l-phenylalanine [cytosol] + sodium [extracellular space] + l-homoserine [extracellular space] -> l-homoserine [cytosol] + sodium [cytosol] + l-phenylalanine [extracellular space]. Y+LAT2 Utilized transport, encoded by Slc7a6 and Slc3a2.
- l-homoserine [cytosol] + sodium [extracellular space] + l-tyrosine [extracellular space] -> l-tyrosine [cytosol] + sodium [cytosol] + l-homoserine [extracellular space]. Y+LAT2 Utilized transport, encoded by Slc7a6 and Slc3a2.
- l-tyrosine [cytosol] + sodium [extracellular space] + l-homoserine [extracellular space] -> l-homoserine [cytosol] + sodium [cytosol] + l-tyrosine [extracellular space]. Y+LAT2 Utilized transport, encoded by Slc7a6 and Slc3a2.
- l-homoserine [cytosol] + l-leucine [extracellular space] + sodium [extracellular space] -> l-leucine [cytosol] + sodium [cytosol] + l-homoserine [extracellular space]. Y+LAT2 Utilized transport, encoded by Slc7a6 and Slc3a2.
- l-leucine [cytosol] + sodium [extracellular space] + l-homoserine [extracellular space] -> l-homoserine [cytosol] + l-leucine [extracellular space] + sodium [cytosol]. Y+LAT2 Utilized transport, encoded by Slc7a6 and Slc3a2.
- l-homoserine [cytosol] + sodium [extracellular space] + l-proline [extracellular space] -> l-proline [cytosol] + sodium [cytosol] + l-homoserine [extracellular space]. Y+LAT2 Utilized transport, encoded by Slc7a6 and Slc3a2.
- l-proline [cytosol] + sodium [extracellular space] + l-homoserine [extracellular space] -> l-homoserine [cytosol] + sodium [cytosol] + l-proline [extracellular space]. Y+LAT2 Utilized transport, encoded by Slc7a6 and Slc3a2.
- l-homoserine [cytosol] + sodium [extracellular space] + l-valine [extracellular space] -> l-valine [cytosol] + sodium [cytosol] + l-homoserine [extracellular space]. Y+LAT2 Utilized transport, encoded by Slc7a6 and Slc3a2.
- l-valine [cytosol] + sodium [extracellular space] + l-homoserine [extracellular space] -> l-homoserine [cytosol] + sodium [cytosol] + l-valine [extracellular space]. Y+LAT2 Utilized transport, encoded by Slc7a6 and Slc3a2.
- l-homoserine [cytosol] + sodium [extracellular space] + l-threonine [extracellular space] -> l-threonine [cytosol] + sodium [cytosol] + l-homoserine [extracellular space]. Y+LAT2 Utilized transport, encoded by Slc7a6 and Slc3a2.
- l-threonine [cytosol] + sodium [extracellular space] + l-homoserine [extracellular space] -> l-homoserine [cytosol] + sodium [cytosol] + l-threonine [extracellular space]. Y+LAT2 Utilized transport, encoded by Slc7a6 and Slc3a2.
- l-homoserine [cytosol] + sodium [extracellular space] + l-isoleucine [extracellular space] -> l-isoleucine [cytosol] + sodium [cytosol] + l-homoserine [extracellular space]. Y+LAT2 Utilized transport, encoded by Slc7a6 and Slc3a2.
- l-isoleucine [cytosol] + sodium [extracellular space] + l-homoserine [extracellular space] -> l-homoserine [cytosol] + sodium [cytosol] + l-isoleucine [extracellular space]. Y+LAT2 Utilized transport, encoded by Slc7a6 and Slc3a2.
- l-homoserine [cytosol] + l-lysinium(1+) [extracellular space] -> l-lysinium(1+) [cytosol] + l-homoserine [extracellular space]. Amino Acid-Polyamine-Organocation (APC) TCDB:2.A.3.8.15, encoded by (Slc7a6 or Slc7a9) and Slc3a2.
- l-lysinium(1+) [cytosol] + sodium [extracellular space] + l-homoserine [extracellular space] -> l-homoserine [cytosol] + sodium [cytosol] + l-lysinium(1+) [extracellular space]. Y+LAT2 Utilized transport, encoded by Slc7a6 and Slc3a2.
- l-homoserine [cytosol] + l-argininium(1+) [extracellular space] -> l-argininium(1+) [cytosol] + l-homoserine [extracellular space]. Amino Acid-Polyamine-Organocation (APC) TCDB:2.A.3.8.15, encoded by (Slc7a6 or Slc7a9) and Slc3a2.
- ornithine [cytosol] + sodium [extracellular space] + l-homoserine [extracellular space] -> ornithine [extracellular space] + l-homoserine [cytosol] + sodium [cytosol]. Y+LAT2 Utilized transport, encoded by Slc7a6 and Slc3a2.
- ornithine [extracellular space] + l-homoserine [cytosol] -> ornithine [cytosol] + l-homoserine [extracellular space]. Amino Acid-Polyamine-Organocation (APC) TCDB:2.A.3.8.15, encoded by (Slc7a6 or Slc7a9) and Slc3a2.
- l-histidine [cytosol] + sodium [extracellular space] + l-homoserine [extracellular space] -> l-homoserine [cytosol] + sodium [cytosol] + l-histidine [extracellular space]. Y+LAT2 Utilized transport, encoded by Slc7a6 and Slc3a2.
- l-methionine [cytosol] + l-histidine [extracellular space] -> l-histidine [cytosol] + l-methionine [extracellular space]. Amino Acid-Polyamine-Organocation (APC) TCDB:2.A.3.8.15, encoded by (Slc7a6 or Slc7a9) and Slc3a2.
- l-histidine [cytosol] + sodium [extracellular space] + l-alanine [extracellular space] -> l-alanine [cytosol] + sodium [cytosol] + l-histidine [extracellular space]. Y+LAT2 Utilized transport, encoded by Slc7a6 and Slc3a2.
- l-tryptophan [cytosol] + l-histidine [extracellular space] -> l-histidine [cytosol] + l-tryptophan [extracellular space]. Amino Acid-Polyamine-Organocation (APC) TCDB:2.A.3.8.15, encoded by (Slc7a6 or Slc7a9) and Slc3a2.
- l-histidine [cytosol] + sodium [extracellular space] + l-serine [extracellular space] -> l-serine [cytosol] + sodium [cytosol] + l-histidine [extracellular space]. Y+LAT2 Utilized transport, encoded by Slc7a6 and Slc3a2.
- l-tyrosine [cytosol] + l-histidine [extracellular space] -> l-histidine [cytosol] + l-tyrosine [extracellular space]. Amino Acid-Polyamine-Organocation (APC) TCDB:2.A.3.8.15, encoded by (Slc7a6 or Slc7a9) and Slc3a2.
- l-histidine [cytosol] + sodium [extracellular space] + l-methionine [extracellular space] -> l-methionine [cytosol] + sodium [cytosol] + l-histidine [extracellular space]. Y+LAT2 Utilized transport, encoded by Slc7a6 and Slc3a2.
- l-leucine [cytosol] + l-histidine [extracellular space] -> l-histidine [cytosol] + l-leucine [extracellular space]. Amino Acid-Polyamine-Organocation (APC) TCDB:2.A.3.8.15, encoded by (Slc7a6 or Slc7a9) and Slc3a2.
- l-histidine [cytosol] + sodium [extracellular space] + l-tryptophan [extracellular space] -> l-tryptophan [cytosol] + sodium [cytosol] + l-histidine [extracellular space]. Y+LAT2 Utilized transport, encoded by Slc7a6 and Slc3a2.
- l-proline [cytosol] + l-histidine [extracellular space] -> l-histidine [cytosol] + l-proline [extracellular space]. Amino Acid-Polyamine-Organocation (APC) TCDB:2.A.3.8.15, encoded by (Slc7a6 or Slc7a9) and Slc3a2.
- l-histidine [cytosol] + sodium [extracellular space] + l-phenylalanine [extracellular space] -> l-phenylalanine [cytosol] + sodium [cytosol] + l-histidine [extracellular space]. Y+LAT2 Utilized transport, encoded by Slc7a6 and Slc3a2.
- l-valine [cytosol] + l-histidine [extracellular space] -> l-histidine [cytosol] + l-valine [extracellular space]. Amino Acid-Polyamine-Organocation (APC) TCDB:2.A.3.8.15, encoded by (Slc7a6 or Slc7a9) and Slc3a2.
- l-histidine [cytosol] + sodium [extracellular space] + l-tyrosine [extracellular space] -> l-tyrosine [cytosol] + sodium [cytosol] + l-histidine [extracellular space]. Y+LAT2 Utilized transport, encoded by Slc7a6 and Slc3a2.
- l-threonine [cytosol] + l-histidine [extracellular space] -> l-histidine [cytosol] + l-threonine [extracellular space]. Amino Acid-Polyamine-Organocation (APC) TCDB:2.A.3.8.15, encoded by (Slc7a6 or Slc7a9) and Slc3a2.
- l-histidine [cytosol] + l-leucine [extracellular space] + sodium [extracellular space] -> l-leucine [cytosol] + sodium [cytosol] + l-histidine [extracellular space]. Y+LAT2 Utilized transport, encoded by Slc7a6 and Slc3a2.
- l-homoserine [cytosol] + l-histidine [extracellular space] -> l-histidine [cytosol] + l-homoserine [extracellular space]. Amino Acid-Polyamine-Organocation (APC) TCDB:2.A.3.8.15, encoded by (Slc7a6 or Slc7a9) and Slc3a2.
- l-histidine [cytosol] + sodium [extracellular space] + l-proline [extracellular space] -> l-proline [cytosol] + sodium [cytosol] + l-histidine [extracellular space]. Y+LAT2 Utilized transport, encoded by Slc7a6 and Slc3a2.
- l-isoleucine [cytosol] + l-histidine [extracellular space] -> l-histidine [cytosol] + l-isoleucine [extracellular space]. Amino Acid-Polyamine-Organocation (APC) TCDB:2.A.3.8.15, encoded by (Slc7a6 or Slc7a9) and Slc3a2.
- l-histidine [cytosol] + sodium [extracellular space] + l-valine [extracellular space] -> l-valine [cytosol] + sodium [cytosol] + l-histidine [extracellular space]. Y+LAT2 Utilized transport, encoded by Slc7a6 and Slc3a2.
- l-leucine [cytosol] + l-valine [extracellular space] <-> l-valine [cytosol] + l-leucine [extracellular space]. transport of L-Valine by LAT1 in association with 4F2hc, across the apical surface of the memebranes and Amino Acid-Polyamine-Organocation (APC) TCDB:2.A.3.8.1, encoded by Slc7a5 and Slc3a2.
- l-leucine [cytosol] + l-isoleucine [extracellular space] <-> l-isoleucine [cytosol] + l-leucine [extracellular space]. transport of L-Isoleucine by LAT1 in association with 4F2hc, across the apical surface of the memebranes and Amino Acid-Polyamine-Organocation (APC) TCDB:2.A.3.8.1, encoded by Slc7a5 and Slc3a2.
- l-isoleucine [cytosol] + l-serine [extracellular space] <-> l-serine [cytosol] + l-isoleucine [extracellular space]. Amino Acid-Polyamine-Organocation (APC) TCDB:2.A.3.8.1, encoded by Slc7a5.
- l-isoleucine [cytosol] + l-methionine [extracellular space] <-> l-methionine [cytosol] + l-isoleucine [extracellular space]. Amino Acid-Polyamine-Organocation (APC) TCDB:2.A.3.8.1, encoded by Slc7a5.
- l-isoleucine [cytosol] + l-tryptophan [extracellular space] <-> l-tryptophan [cytosol] + l-isoleucine [extracellular space]. Amino Acid-Polyamine-Organocation (APC) TCDB:2.A.3.8.1, encoded by Slc7a5.
- l-isoleucine [cytosol] + l-phenylalanine [extracellular space] <-> l-phenylalanine [cytosol] + l-isoleucine [extracellular space]. Amino Acid-Polyamine-Organocation (Apc) Tcdb:2.A.3.8.1, encoded by Slc7a5.
- l-isoleucine [cytosol] + l-tyrosine [extracellular space] <-> l-tyrosine [cytosol] + l-isoleucine [extracellular space]. Amino Acid-Polyamine-Organocation (APC) TCDB:2.A.3.8.1, encoded by Slc7a5.
- l-isoleucine [cytosol] + l-leucine [extracellular space] <-> l-leucine [cytosol] + l-isoleucine [extracellular space]. Amino Acid-Polyamine-Organocation (Apc) Tcdb:2.A.3.8.1, encoded by Slc7a5.
- l-isoleucine [cytosol] + l-proline [extracellular space] <-> l-proline [cytosol] + l-isoleucine [extracellular space]. Amino Acid-Polyamine-Organocation (APC) TCDB:2.A.3.8.1, encoded by Slc7a5 and Slc3a2.
- l-isoleucine [cytosol] + l-valine [extracellular space] <-> l-valine [cytosol] + l-isoleucine [extracellular space]. Amino Acid-Polyamine-Organocation (APC) TCDB:2.A.3.8.1, encoded by Slc7a5 and Slc3a2.
- l-isoleucine [cytosol] + l-threonine [extracellular space] <-> l-threonine [cytosol] + l-isoleucine [extracellular space]. Amino Acid-Polyamine-Organocation (APC) TCDB:2.A.3.8.1, encoded by Slc7a5 and Slc3a2.
- l-serine [cytosol] + sodium [extracellular space] + l-isoleucine [extracellular space] -> l-isoleucine [cytosol] + sodium [cytosol] + l-serine [extracellular space]. Y+LAT2 Utilized transport, encoded by Slc7a6 and Slc3a2.
- l-isoleucine [cytosol] + sodium [extracellular space] + l-serine [extracellular space] -> l-serine [cytosol] + sodium [cytosol] + l-isoleucine [extracellular space]. Y+LAT2 Utilized transport, encoded by Slc7a6 and Slc3a2.
- l-methionine [cytosol] + sodium [extracellular space] + l-isoleucine [extracellular space] -> l-isoleucine [cytosol] + sodium [cytosol] + l-methionine [extracellular space]. Y+LAT2 Utilized transport, encoded by Slc7a6 and Slc3a2.
- l-isoleucine [cytosol] + sodium [extracellular space] + l-methionine [extracellular space] -> l-methionine [cytosol] + sodium [cytosol] + l-isoleucine [extracellular space]. Y+LAT2 Utilized transport, encoded by Slc7a6 and Slc3a2.
- l-tryptophan [cytosol] + sodium [extracellular space] + l-isoleucine [extracellular space] -> l-isoleucine [cytosol] + sodium [cytosol] + l-tryptophan [extracellular space]. Y+LAT2 Utilized transport, encoded by Slc7a6 and Slc3a2.
- l-isoleucine [cytosol] + sodium [extracellular space] + l-tryptophan [extracellular space] -> l-tryptophan [cytosol] + sodium [cytosol] + l-isoleucine [extracellular space]. Y+LAT2 Utilized transport, encoded by Slc7a6 and Slc3a2.
- l-phenylalanine [cytosol] + sodium [extracellular space] + l-isoleucine [extracellular space] -> l-isoleucine [cytosol] + sodium [cytosol] + l-phenylalanine [extracellular space]. Y+LAT2 Utilized transport, encoded by Slc7a6 and Slc3a2.
- l-isoleucine [cytosol] + sodium [extracellular space] + l-phenylalanine [extracellular space] -> l-phenylalanine [cytosol] + sodium [cytosol] + l-isoleucine [extracellular space]. Y+LAT2 Utilized transport, encoded by Slc7a6 and Slc3a2.
- l-tyrosine [cytosol] + sodium [extracellular space] + l-isoleucine [extracellular space] -> l-isoleucine [cytosol] + sodium [cytosol] + l-tyrosine [extracellular space]. Y+LAT2 Utilized transport, encoded by Slc7a6 and Slc3a2.
- l-isoleucine [cytosol] + sodium [extracellular space] + l-tyrosine [extracellular space] -> l-tyrosine [cytosol] + sodium [cytosol] + l-isoleucine [extracellular space]. Y+LAT2 Utilized transport, encoded by Slc7a6 and Slc3a2.
- l-leucine [cytosol] + sodium [extracellular space] + l-isoleucine [extracellular space] -> l-isoleucine [cytosol] + l-leucine [extracellular space] + sodium [cytosol]. Y+LAT2 Utilized transport, encoded by Slc7a6 and Slc3a2.
- l-isoleucine [cytosol] + l-leucine [extracellular space] + sodium [extracellular space] -> l-leucine [cytosol] + sodium [cytosol] + l-isoleucine [extracellular space]. Y+LAT2 Utilized transport, encoded by Slc7a6 and Slc3a2.
- l-proline [cytosol] + sodium [extracellular space] + l-isoleucine [extracellular space] -> l-isoleucine [cytosol] + sodium [cytosol] + l-proline [extracellular space]. Y+LAT2 Utilized transport, encoded by Slc7a6 and Slc3a2.
- l-isoleucine [cytosol] + sodium [extracellular space] + l-proline [extracellular space] -> l-proline [cytosol] + sodium [cytosol] + l-isoleucine [extracellular space]. Y+LAT2 Utilized transport, encoded by Slc7a6 and Slc3a2.
- l-valine [cytosol] + sodium [extracellular space] + l-isoleucine [extracellular space] -> l-isoleucine [cytosol] + sodium [cytosol] + l-valine [extracellular space]. Y+LAT2 Utilized transport, encoded by Slc7a6 and Slc3a2.
- l-isoleucine [cytosol] + sodium [extracellular space] + l-valine [extracellular space] -> l-valine [cytosol] + sodium [cytosol] + l-isoleucine [extracellular space]. Y+LAT2 Utilized transport, encoded by Slc7a6 and Slc3a2.
- l-threonine [cytosol] + sodium [extracellular space] + l-isoleucine [extracellular space] -> l-isoleucine [cytosol] + sodium [cytosol] + l-threonine [extracellular space]. Y+LAT2 Utilized transport, encoded by Slc7a6 and Slc3a2.
- l-isoleucine [cytosol] + sodium [extracellular space] + l-threonine [extracellular space] -> l-threonine [cytosol] + sodium [cytosol] + l-isoleucine [extracellular space]. Y+LAT2 Utilized transport, encoded by Slc7a6 and Slc3a2.
- l-lysinium(1+) [cytosol] + sodium [extracellular space] + l-isoleucine [extracellular space] -> l-isoleucine [cytosol] + sodium [cytosol] + l-lysinium(1+) [extracellular space]. Y+LAT2 Utilized transport, encoded by Slc7a6 and Slc3a2.
- l-isoleucine [cytosol] + l-lysinium(1+) [extracellular space] -> l-lysinium(1+) [cytosol] + l-isoleucine [extracellular space]. Amino Acid-Polyamine-Organocation (APC) TCDB:2.A.3.8.15, encoded by (Slc7a6 or Slc7a9) and Slc3a2.
- ornithine [cytosol] + sodium [extracellular space] + l-isoleucine [extracellular space] -> ornithine [extracellular space] + l-isoleucine [cytosol] + sodium [cytosol]. Y+LAT2 Utilized transport, encoded by Slc7a6 and Slc3a2.
- l-isoleucine [cytosol] + l-argininium(1+) [extracellular space] -> l-argininium(1+) [cytosol] + l-isoleucine [extracellular space]. Amino Acid-Polyamine-Organocation (APC) TCDB:2.A.3.8.15, encoded by (Slc7a6 or Slc7a9) and Slc3a2.
- l-histidine [cytosol] + sodium [extracellular space] + l-isoleucine [extracellular space] -> l-isoleucine [cytosol] + sodium [cytosol] + l-histidine [extracellular space]. Y+LAT2 Utilized transport, encoded by Slc7a6 and Slc3a2.
- ornithine [extracellular space] + l-isoleucine [cytosol] -> ornithine [cytosol] + l-isoleucine [extracellular space]. Amino Acid-Polyamine-Organocation (APC) TCDB:2.A.3.8.15, encoded by (Slc7a6 or Slc7a9) and Slc3a2.
- l-citrulline [cytosol] + sodium [extracellular space] + l-isoleucine [extracellular space] -> l-isoleucine [cytosol] + sodium [cytosol] + l-citrulline [extracellular space]. Y+LAT2 Utilized transport, encoded by Slc7a6 and Slc3a2.
- ornithine [cytosol] + sodium [extracellular space] + l-methionine [extracellular space] -> ornithine [extracellular space] + l-methionine [cytosol] + sodium [cytosol]. Y+LAT2 Utilized transport, encoded by Slc7a6 and Slc3a2.
- l-methionine [cytosol] + sodium [extracellular space] + l-serine [extracellular space] -> l-serine [cytosol] + sodium [cytosol] + l-methionine [extracellular space]. Y+LAT2 Utilized transport, encoded by Slc7a6 and Slc3a2.
- l-serine [cytosol] + sodium [extracellular space] + l-methionine [extracellular space] -> l-methionine [cytosol] + sodium [cytosol] + l-serine [extracellular space]. Y+LAT2 Utilized transport, encoded by Slc7a6 and Slc3a2.
- l-methionine [cytosol] + sodium [extracellular space] + l-tryptophan [extracellular space] -> l-tryptophan [cytosol] + sodium [cytosol] + l-methionine [extracellular space]. Y+LAT2 Utilized transport, encoded by Slc7a6 and Slc3a2.
- l-tryptophan [cytosol] + sodium [extracellular space] + l-methionine [extracellular space] -> l-methionine [cytosol] + sodium [cytosol] + l-tryptophan [extracellular space]. Y+LAT2 Utilized transport, encoded by Slc7a6 and Slc3a2.
- l-methionine [cytosol] + sodium [extracellular space] + l-phenylalanine [extracellular space] -> l-phenylalanine [cytosol] + sodium [cytosol] + l-methionine [extracellular space]. Y+LAT2 Utilized transport, encoded by Slc7a6 and Slc3a2.
- l-phenylalanine [cytosol] + sodium [extracellular space] + l-methionine [extracellular space] -> l-methionine [cytosol] + sodium [cytosol] + l-phenylalanine [extracellular space]. Y+LAT2 Utilized transport, encoded by Slc7a6 and Slc3a2.
- l-methionine [cytosol] + sodium [extracellular space] + l-tyrosine [extracellular space] -> l-tyrosine [cytosol] + sodium [cytosol] + l-methionine [extracellular space]. Y+LAT2 Utilized transport, encoded by Slc7a6 and Slc3a2.
- l-tyrosine [cytosol] + sodium [extracellular space] + l-methionine [extracellular space] -> l-methionine [cytosol] + sodium [cytosol] + l-tyrosine [extracellular space]. Y+LAT2 Utilized transport, encoded by Slc7a6 and Slc3a2.
- l-methionine [cytosol] + l-leucine [extracellular space] + sodium [extracellular space] -> l-leucine [cytosol] + sodium [cytosol] + l-methionine [extracellular space]. Y+LAT2 Utilized transport, encoded by Slc7a6 and Slc3a2.
- l-leucine [cytosol] + l-serine [extracellular space] <-> l-serine [cytosol] + l-leucine [extracellular space]. Amino Acid-Polyamine-Organocation (APC) TCDB:2.A.3.8.1, encoded by Slc7a5.
- l-leucine [extracellular space] + sodium [extracellular space] -> l-leucine [cytosol] + sodium [cytosol]. L-leucine transport in via sodium symport, encoded by Slc38a2.
- l-leucine [cytosol] + l-tryptophan [extracellular space] <-> l-tryptophan [cytosol] + l-leucine [extracellular space]. Amino Acid-Polyamine-Organocation (APC) TCDB:2.A.3.8.1, encoded by Slc7a5.
- l-leucine [cytosol] + l-phenylalanine [extracellular space] <-> l-phenylalanine [cytosol] + l-leucine [extracellular space]. Amino Acid-Polyamine-Organocation (Apc) Tcdb:2.A.3.8.1, encoded by Slc7a5.
- l-leucine [cytosol] + l-tyrosine [extracellular space] <-> l-tyrosine [cytosol] + l-leucine [extracellular space]. Amino Acid-Polyamine-Organocation (APC) TCDB:2.A.3.8.1, encoded by Slc7a5.
- l-proline [cytosol] + l-leucine [extracellular space] <-> l-leucine [cytosol] + l-proline [extracellular space]. Amino Acid-Polyamine-Organocation (APC) TCDB:2.A.3.8.1, encoded by Slc7a5 and Slc3a2.
- l-valine [cytosol] + l-leucine [extracellular space] <-> l-leucine [cytosol] + l-valine [extracellular space]. Amino Acid-Polyamine-Organocation (Apc) Tcdb:2.A.3.8.1, encoded by Slc7a5.
- l-threonine [cytosol] + l-leucine [extracellular space] <-> l-leucine [cytosol] + l-threonine [extracellular space]. Amino Acid-Polyamine-Organocation (APC) TCDB:2.A.3.8.1, encoded by Slc7a5 and Slc3a2.
- l-leucine [cytosol] + sodium [extracellular space] + l-serine [extracellular space] -> l-serine [cytosol] + l-leucine [extracellular space] + sodium [cytosol]. Y+LAT2 Utilized transport, encoded by Slc7a6 and Slc3a2.
- l-serine [cytosol] + l-leucine [extracellular space] + sodium [extracellular space] -> l-leucine [cytosol] + sodium [cytosol] + l-serine [extracellular space]. Y+LAT2 Utilized transport, encoded by Slc7a6 and Slc3a2.
- l-leucine [cytosol] + sodium [extracellular space] + l-methionine [extracellular space] -> l-methionine [cytosol] + l-leucine [extracellular space] + sodium [cytosol]. Y+LAT2 Utilized transport, encoded by Slc7a6 and Slc3a2.
- l-tryptophan [cytosol] + l-leucine [extracellular space] + sodium [extracellular space] -> l-leucine [cytosol] + sodium [cytosol] + l-tryptophan [extracellular space]. Y+LAT2 Utilized transport, encoded by Slc7a6 and Slc3a2.
- l-leucine [cytosol] + sodium [extracellular space] + l-tryptophan [extracellular space] -> l-tryptophan [cytosol] + l-leucine [extracellular space] + sodium [cytosol]. Y+LAT2 Utilized transport, encoded by Slc7a6 and Slc3a2.
- l-phenylalanine [cytosol] + l-leucine [extracellular space] + sodium [extracellular space] -> l-leucine [cytosol] + sodium [cytosol] + l-phenylalanine [extracellular space]. Y+LAT2 Utilized transport, encoded by Slc7a6 and Slc3a2.
- l-leucine [cytosol] + sodium [extracellular space] + l-phenylalanine [extracellular space] -> l-phenylalanine [cytosol] + l-leucine [extracellular space] + sodium [cytosol]. Y+LAT2 Utilized transport, encoded by Slc7a6 and Slc3a2.
- l-tyrosine [cytosol] + l-leucine [extracellular space] + sodium [extracellular space] -> l-leucine [cytosol] + sodium [cytosol] + l-tyrosine [extracellular space]. Y+LAT2 Utilized transport, encoded by Slc7a6 and Slc3a2.
- l-leucine [cytosol] + sodium [extracellular space] + l-tyrosine [extracellular space] -> l-tyrosine [cytosol] + l-leucine [extracellular space] + sodium [cytosol]. Y+LAT2 Utilized transport, encoded by Slc7a6 and Slc3a2.
- l-proline [cytosol] + l-leucine [extracellular space] + sodium [extracellular space] -> l-leucine [cytosol] + sodium [cytosol] + l-proline [extracellular space]. Y+LAT2 Utilized transport, encoded by Slc7a6 and Slc3a2.
- l-leucine [cytosol] + sodium [extracellular space] + l-proline [extracellular space] -> l-proline [cytosol] + l-leucine [extracellular space] + sodium [cytosol]. Y+LAT2 Utilized transport, encoded by Slc7a6 and Slc3a2.
- l-valine [cytosol] + l-leucine [extracellular space] + sodium [extracellular space] -> l-leucine [cytosol] + sodium [cytosol] + l-valine [extracellular space]. Y+LAT2 Utilized transport, encoded by Slc7a6 and Slc3a2.
- l-leucine [cytosol] + sodium [extracellular space] + l-valine [extracellular space] -> l-valine [cytosol] + l-leucine [extracellular space] + sodium [cytosol]. Y+LAT2 Utilized transport, encoded by Slc7a6 and Slc3a2.
- l-threonine [cytosol] + l-leucine [extracellular space] + sodium [extracellular space] -> l-leucine [cytosol] + sodium [cytosol] + l-threonine [extracellular space]. Y+LAT2 Utilized transport, encoded by Slc7a6 and Slc3a2.
- l-leucine [cytosol] + sodium [extracellular space] + l-threonine [extracellular space] -> l-threonine [cytosol] + l-leucine [extracellular space] + sodium [cytosol]. Y+LAT2 Utilized transport, encoded by Slc7a6 and Slc3a2.
- l-threonine [cytosol] + sodium [extracellular space] + l-serine [extracellular space] -> l-serine [cytosol] + sodium [cytosol] + l-threonine [extracellular space]. L-serine/L-threonine Na-dependent exchange (Ser-L in), encoded by Slc1a5.
- l-serine [cytosol] + sodium [extracellular space] + l-threonine [extracellular space] -> l-threonine [cytosol] + sodium [cytosol] + l-serine [extracellular space]. L-serine/L-threonine Na-dependent exchange (Thr-L in), encoded by Slc1a5.
- sodium [extracellular space] + l-serine [extracellular space] -> l-serine [cytosol] + sodium [cytosol]. L-serine via sodium symport, encoded by Slc38a1 or Slc38a2 or Slc38a4.
- l-tryptophan [cytosol] + l-serine [extracellular space] <-> l-serine [cytosol] + l-tryptophan [extracellular space]. Amino Acid-Polyamine-Organocation (APC) TCDB:2.A.3.8.1, encoded by Slc7a5.
- l-tyrosine [cytosol] + l-serine [extracellular space] <-> l-serine [cytosol] + l-tyrosine [extracellular space]. Amino Acid-Polyamine-Organocation (APC) TCDB:2.A.3.8.1, encoded by Slc7a5.
- l-proline [cytosol] + l-serine [extracellular space] <-> l-serine [cytosol] + l-proline [extracellular space]. Amino Acid-Polyamine-Organocation (APC) TCDB:2.A.3.8.1, encoded by Slc7a5.
- sodium [extracellular space] + l-proline [extracellular space] -> l-proline [cytosol] + sodium [cytosol]. Na+/Proline-L symporter, encoded by Slc38a1 or Slc38a2 or Slc38a4.
- l-proline [cytosol] + l-tryptophan [extracellular space] <-> l-tryptophan [cytosol] + l-proline [extracellular space]. Amino Acid-Polyamine-Organocation (APC) TCDB:2.A.3.8.1, encoded by Slc7a5.
- l-proline [cytosol] + l-phenylalanine [extracellular space] <-> l-phenylalanine [cytosol] + l-proline [extracellular space]. Amino Acid-Polyamine-Organocation (APC) TCDB:2.A.3.8.1, encoded by Slc7a5.
- l-tyrosine [cytosol] + l-phenylalanine [extracellular space] <-> l-phenylalanine [cytosol] + l-tyrosine [extracellular space]. Amino Acid-Polyamine-Organocation (Apc) Tcdb:2.A.3.8.1, encoded by Slc7a5.
- l-valine [cytosol] + l-phenylalanine [extracellular space] <-> l-phenylalanine [cytosol] + l-valine [extracellular space]. Amino Acid-Polyamine-Organocation (Apc) Tcdb:2.A.3.8.1, encoded by Slc7a5.
- l-threonine [cytosol] + l-phenylalanine [extracellular space] <-> l-phenylalanine [cytosol] + l-threonine [extracellular space]. Amino Acid-Polyamine-Organocation (Apc) Tcdb:2.A.3.8.1, encoded by Slc7a5.
- l-phenylalanine [cytosol] + sodium [extracellular space] + l-serine [extracellular space] -> l-serine [cytosol] + sodium [cytosol] + l-phenylalanine [extracellular space]. Y+LAT2 Utilized transport, encoded by Slc7a6 and Slc3a2.
- sodium [extracellular space] + l-phenylalanine [extracellular space] -> l-phenylalanine [cytosol] + sodium [cytosol]. L-phenylalanine transport in via sodium symport, encoded by Slc38a2.
- l-phenylalanine [cytosol] + sodium [extracellular space] + l-tryptophan [extracellular space] -> l-tryptophan [cytosol] + sodium [cytosol] + l-phenylalanine [extracellular space]. Y+LAT2 Utilized transport, encoded by Slc7a6 and Slc3a2.
- l-serine [cytosol] + sodium [extracellular space] + l-phenylalanine [extracellular space] -> l-phenylalanine [cytosol] + sodium [cytosol] + l-serine [extracellular space]. Y+LAT2 Utilized transport, encoded by Slc7a6 and Slc3a2.
- l-phenylalanine [cytosol] + sodium [extracellular space] + l-tyrosine [extracellular space] -> l-tyrosine [cytosol] + sodium [cytosol] + l-phenylalanine [extracellular space]. Y+LAT2 Utilized transport, encoded by Slc7a6 and Slc3a2.
- l-tryptophan [cytosol] + sodium [extracellular space] + l-phenylalanine [extracellular space] -> l-phenylalanine [cytosol] + sodium [cytosol] + l-tryptophan [extracellular space]. Y+LAT2 Utilized transport, encoded by Slc7a6 and Slc3a2.
- l-phenylalanine [cytosol] + sodium [extracellular space] + l-proline [extracellular space] -> l-proline [cytosol] + sodium [cytosol] + l-phenylalanine [extracellular space]. Y+LAT2 Utilized transport, encoded by Slc7a6 and Slc3a2.
- l-tyrosine [cytosol] + sodium [extracellular space] + l-phenylalanine [extracellular space] -> l-phenylalanine [cytosol] + sodium [cytosol] + l-tyrosine [extracellular space]. Y+LAT2 Utilized transport, encoded by Slc7a6 and Slc3a2.
- l-phenylalanine [cytosol] + sodium [extracellular space] + l-valine [extracellular space] -> l-valine [cytosol] + sodium [cytosol] + l-phenylalanine [extracellular space]. Y+LAT2 Utilized transport, encoded by Slc7a6 and Slc3a2.
- l-proline [cytosol] + sodium [extracellular space] + l-phenylalanine [extracellular space] -> l-phenylalanine [cytosol] + sodium [cytosol] + l-proline [extracellular space]. Y+LAT2 Utilized transport, encoded by Slc7a6 and Slc3a2.
- l-phenylalanine [cytosol] + sodium [extracellular space] + l-threonine [extracellular space] -> l-threonine [cytosol] + sodium [cytosol] + l-phenylalanine [extracellular space]. Y+LAT2 Utilized transport, encoded by Slc7a6 and Slc3a2.
- l-valine [cytosol] + sodium [extracellular space] + l-phenylalanine [extracellular space] -> l-phenylalanine [cytosol] + sodium [cytosol] + l-valine [extracellular space]. Y+LAT2 Utilized transport, encoded by Slc7a6 and Slc3a2.
- l-phenylalanine [cytosol] + l-lysinium(1+) [extracellular space] -> l-lysinium(1+) [cytosol] + l-phenylalanine [extracellular space]. Amino Acid-Polyamine-Organocation (APC) TCDB:2.A.3.8.15, encoded by (Slc7a6 or Slc7a9) and Slc3a2.
- l-lysinium(1+) [extracellular space] <-> l-lysinium(1+) [cytosol]. L-lysine transport via diffusion, encoded by Slc7a1 or Slc7a2 or Slc7a3.
- l-lysinium(1+) [cytosol] + sodium [extracellular space] + l-methionine [extracellular space] -> l-methionine [cytosol] + sodium [cytosol] + l-lysinium(1+) [extracellular space]. Y+LAT2 Utilized transport, encoded by Slc7a6 and Slc3a2.
- l-serine [cytosol] + l-lysinium(1+) [extracellular space] -> l-lysinium(1+) [cytosol] + l-serine [extracellular space]. Amino Acid-Polyamine-Organocation (APC) TCDB:2.A.3.8.15, encoded by (Slc7a6 or Slc7a9) and Slc3a2.
- l-lysinium(1+) [cytosol] + sodium [extracellular space] + l-tryptophan [extracellular space] -> l-tryptophan [cytosol] + sodium [cytosol] + l-lysinium(1+) [extracellular space]. Y+LAT2 Utilized transport, encoded by Slc7a6 and Slc3a2.
- l-methionine [cytosol] + l-lysinium(1+) [extracellular space] -> l-lysinium(1+) [cytosol] + l-methionine [extracellular space]. Amino Acid-Polyamine-Organocation (APC) TCDB:2.A.3.8.15, encoded by (Slc7a6 or Slc7a9) and Slc3a2.
- l-lysinium(1+) [cytosol] + sodium [extracellular space] + l-phenylalanine [extracellular space] -> l-phenylalanine [cytosol] + sodium [cytosol] + l-lysinium(1+) [extracellular space]. Y+LAT2 Utilized transport, encoded by Slc7a6 and Slc3a2.
- l-tryptophan [cytosol] + l-lysinium(1+) [extracellular space] -> l-lysinium(1+) [cytosol] + l-tryptophan [extracellular space]. Amino Acid-Polyamine-Organocation (APC) TCDB:2.A.3.8.15, encoded by (Slc7a6 or Slc7a9) and Slc3a2.
- l-lysinium(1+) [cytosol] + sodium [extracellular space] + l-tyrosine [extracellular space] -> l-tyrosine [cytosol] + sodium [cytosol] + l-lysinium(1+) [extracellular space]. Y+LAT2 Utilized transport, encoded by Slc7a6 and Slc3a2.
- l-tyrosine [cytosol] + l-lysinium(1+) [extracellular space] -> l-lysinium(1+) [cytosol] + l-tyrosine [extracellular space]. Amino Acid-Polyamine-Organocation (APC) TCDB:2.A.3.8.15, encoded by (Slc7a6 or Slc7a9) and Slc3a2.
- l-lysinium(1+) [cytosol] + sodium [extracellular space] + l-proline [extracellular space] -> l-proline [cytosol] + sodium [cytosol] + l-lysinium(1+) [extracellular space]. Y+LAT2 Utilized transport, encoded by Slc7a6 and Slc3a2.
- l-leucine [cytosol] + l-lysinium(1+) [extracellular space] -> l-lysinium(1+) [cytosol] + l-leucine [extracellular space]. Amino Acid-Polyamine-Organocation (APC) TCDB:2.A.3.8.15, encoded by (Slc7a6 or Slc7a9) and Slc3a2.
- l-lysinium(1+) [cytosol] + sodium [extracellular space] + l-valine [extracellular space] -> l-valine [cytosol] + sodium [cytosol] + l-lysinium(1+) [extracellular space]. Y+LAT2 Utilized transport, encoded by Slc7a6 and Slc3a2.
- l-proline [cytosol] + l-lysinium(1+) [extracellular space] -> l-lysinium(1+) [cytosol] + l-proline [extracellular space]. Amino Acid-Polyamine-Organocation (APC) TCDB:2.A.3.8.15, encoded by (Slc7a6 or Slc7a9) and Slc3a2.
- l-lysinium(1+) [cytosol] + sodium [extracellular space] + l-threonine [extracellular space] -> l-threonine [cytosol] + sodium [cytosol] + l-lysinium(1+) [extracellular space]. Y+LAT2 Utilized transport, encoded by Slc7a6 and Slc3a2.
- l-valine [cytosol] + l-lysinium(1+) [extracellular space] -> l-lysinium(1+) [cytosol] + l-valine [extracellular space]. Amino Acid-Polyamine-Organocation (APC) TCDB:2.A.3.8.15, encoded by (Slc7a6 or Slc7a9) and Slc3a2.
- l-valine [cytosol] + l-serine [extracellular space] <-> l-serine [cytosol] + l-valine [extracellular space]. Amino Acid-Polyamine-Organocation (APC) TCDB:2.A.3.8.1, encoded by Slc7a5.
- l-threonine [cytosol] + l-serine [extracellular space] <-> l-serine [cytosol] + l-threonine [extracellular space]. Amino Acid-Polyamine-Organocation (APC) TCDB:2.A.3.8.1, encoded by Slc7a5.
- l-serine [cytosol] + sodium [extracellular space] + l-tryptophan [extracellular space] -> l-tryptophan [cytosol] + sodium [cytosol] + l-serine [extracellular space]. Y+LAT2 Utilized transport, encoded by Slc7a6 and Slc3a2.
- l-tryptophan [cytosol] + sodium [extracellular space] + l-serine [extracellular space] -> l-serine [cytosol] + sodium [cytosol] + l-tryptophan [extracellular space]. Y+LAT2 Utilized transport, encoded by Slc7a6 and Slc3a2.
- l-serine [cytosol] + sodium [extracellular space] + l-tyrosine [extracellular space] -> l-tyrosine [cytosol] + sodium [cytosol] + l-serine [extracellular space]. Y+LAT2 Utilized transport, encoded by Slc7a6 and Slc3a2.
- l-tyrosine [cytosol] + sodium [extracellular space] + l-serine [extracellular space] -> l-serine [cytosol] + sodium [cytosol] + l-tyrosine [extracellular space]. Y+LAT2 Utilized transport, encoded by Slc7a6 and Slc3a2.
- l-serine [cytosol] + sodium [extracellular space] + l-proline [extracellular space] -> l-proline [cytosol] + sodium [cytosol] + l-serine [extracellular space]. Y+LAT2 Utilized transport, encoded by Slc7a6 and Slc3a2.
- l-proline [cytosol] + l-tyrosine [extracellular space] <-> l-tyrosine [cytosol] + l-proline [extracellular space]. Amino Acid-Polyamine-Organocation (APC) TCDB:2.A.3.8.1, encoded by Slc7a5.
- l-valine [cytosol] + l-proline [extracellular space] <-> l-proline [cytosol] + l-valine [extracellular space]. Amino Acid-Polyamine-Organocation (APC) TCDB:2.A.3.8.1, encoded by Slc7a5 and Slc3a2.
- l-threonine [cytosol] + l-proline [extracellular space] <-> l-proline [cytosol] + l-threonine [extracellular space]. Amino Acid-Polyamine-Organocation (APC) TCDB:2.A.3.8.1, encoded by Slc7a5 and Slc3a2.
- l-proline [cytosol] + sodium [extracellular space] + l-serine [extracellular space] -> l-serine [cytosol] + sodium [cytosol] + l-proline [extracellular space]. Y+LAT2 Utilized transport, encoded by Slc7a6 and Slc3a2.
- l-methionine [cytosol] + sodium [extracellular space] + l-proline [extracellular space] -> l-proline [cytosol] + sodium [cytosol] + l-methionine [extracellular space]. Y+LAT2 Utilized transport, encoded by Slc7a6 and Slc3a2.
- l-proline [cytosol] + sodium [extracellular space] + l-methionine [extracellular space] -> l-methionine [cytosol] + sodium [cytosol] + l-proline [extracellular space]. Y+LAT2 Utilized transport, encoded by Slc7a6 and Slc3a2.